AGORA2 Bacillus cereus HD73: Thiamine metabolism
Organism: Bacillus cereus HD73
16 reactions and 25 genes.

1. 4-amino-5-hydroxymethyl-2-methylpyrimidine synthetase (AHMMPS)
   5-amino-1-(5-phospho-D-ribosyl)imidazole + H2O → 4-Amino-5-hydroxymethyl-2-methylpyrimidine + glycolaldehyde + 0.5 O2 + phosphate  (cytosol)
   Genes: IG1_RS22655
   MetaNetX MNXR80464

2. hydroxymethylpyrimidine kinase (ATP) (HMPK1), EC 2.7.1.49
   4-Amino-5-hydroxymethyl-2-methylpyrimidine + ATP → 4-Amino-2-methyl-5-phosphomethylpyrimidine + ADP + H+  (cytosol)
   Genes: IG1_RS16370
   MetaNetX MNXR2985

3. phosphomethylpyrimidine kinase (PMPK), EC 2.7.4.7
   4-Amino-2-methyl-5-phosphomethylpyrimidine + ATP → 2-Methyl-4-amino-5-hydroxymethylpyrimidine diphosphate + ADP  (cytosol)
   Genes: 1053200.3.3288_18.peg
   MetaNetX MNXR69768

4. thiamine-phosphate diphosphorylase (TMPPP), EC 2.5.1.3
   2-Methyl-4-amino-5-hydroxymethylpyrimidine diphosphate + 4-Methyl-5-(2-phosphoethyl)-thiazole + H+ → Diphosphate + Thiamin monophosphate  (cytosol)
   Genes: IG1_RS24455
   MetaNetX MNXR55960

5. thiamine-phosphate kinase (TMPK), EC 2.7.4.16
   ATP + Thiamin monophosphate → ADP + Thiamine diphosphate  (cytosol)

6. Thiamine-phosphate diphosphorylase (TMPPP_1)
   2-Methyl-4-amino-5-hydroxymethylpyrimidine diphosphate + 4-Methyl-5-[2-(phosphonooxy)ethyl]-1,3-thiazole-2-carboxylate + 2 H+ ⇌ CO2 + Diphosphate + Thiamin monophosphate  (cytosol)
   Genes: 1053200.3.4875_5.peg

7. 4-amino-2-methyl-5-phosphomethylpyrimidine synthetase (AMPMS2)
   5-amino-1-(5-phospho-D-ribosyl)imidazole + H2O + NAD+ → 4-Amino-2-methyl-5-phosphomethylpyrimidine + 2 Formate + 3 H+ + NADH  (cytosol)
   MetaNetX MNXR68362

8. 4-amino-2-methyl-5-phosphomethylpyrimidine synthetase (AMPMS3)
   5-amino-1-(5-phospho-D-ribosyl)imidazole + S-Adenosyl-L-methionine → 4-Amino-2-methyl-5-phosphomethylpyrimidine + carbon monoxide + 5-Deoxyadenosine + Formate + 2 H+ + L-methionine  (cytosol)
   Genes: 1053200.3.4530_16.peg

9. Glycine oxidase (GLYO), EC 1.4.3.19
   Glycine + O2 → Hydrogen peroxide + Iminoglycine  (cytosol)
   Genes: 1053200.3.3292.peg
   MetaNetX MNXR94114

10. Thiazole synthase (DXYTST)
   1-deoxy-D-xylulose 5-phosphate + Iminoglycine + Thiocarboxy-[ThiS protein] ⇌ 2-[(2R,5Z)-2-Carboxy-4-methylthiazol-5(2H)-ylidene]ethyl phosphate + 2 H2O + H+ + [ThiS protein]  (cytosol)
   Genes: 1053200.3.3290.peg

11. Glycine oxidase (GLYO1), EC 1.4.3.19, 1.4.3.3
   Glycine + H2O + O2 → glyoxylate + Hydrogen peroxide + Ammonium  (cytosol)
   Genes: IG1_RS16390 or WP_000333308.1

12. tRNA uracil 4-sulfurtransferase (THII)
   Adenylyl-[ThiS protein] + S-sulfanylcysteine-[IscS protein] + NADPH ⇌ AMP + HS-[IscS protein] + NADP+ + Thiocarboxy-[ThiS protein]  (cytosol)
   Genes: 1053200.3.247_21.peg

13. thiazole phosphate synthesis (THZPSN)
   ATP + L-cysteine + 1-deoxy-D-xylulose 5-phosphate + L-tyrosine → 4-Hydroxy-benzyl alcohol + 4-Methyl-5-(2-phosphoethyl)-thiazole + L-alanine + AMP + CO2 + H2O + H+ + Diphosphate  (cytosol)
   Genes: IG1_RS16380 and unknown genes and IG1_RS16375 and IG1_RS16385 and (WP_000973772.1 or IG1_RS02555 or IG1_RS02380 or WP_000439894.1 or WP_001020760.1)
   MetaNetX MNXR69971

14. Thiamin Pyrophosphokinase (Ec 2.7.6.2) (TMDPK)
   ATP + Thiamin → AMP + H+ + Thiamine diphosphate  (cytosol)
   Genes: IG1_RS05365
   KEGG R00619; MetaNetX MNXR104886

15. thiaminase (TMN), EC 3.5.99.2
   H2O + Thiamin → 4-Amino-5-hydroxymethyl-2-methylpyrimidine + 4-Methyl-5-(2-hydroxyethyl)-thiazole + H+  (cytosol)
   Genes: IG1_RS08990 or (IG1_RS04325 or WP_001024212.1)
   MetaNetX MNXR5106

16. hydroxyethylthiazole kinase (HETZK), EC 2.7.1.50
   4-Methyl-5-(2-hydroxyethyl)-thiazole + ATP → 4-Methyl-5-(2-phosphoethyl)-thiazole + ADP + H+  (cytosol)
   Genes: WP_001056093.1 or IG1_RS24460
   MetaNetX MNXR2946

Genes: IG1_RS22655, 1053200.3.4530_16.peg, 1053200.3.3290.peg, 1053200.3.3292.peg, IG1_RS16390, WP_000333308.1, WP_001056093.1, IG1_RS24460, IG1_RS16370, 1053200.3.3288_18.peg, 1053200.3.247_21.peg, IG1_RS16380, IG1_RS16375, IG1_RS16385, WP_000973772.1, IG1_RS02555, IG1_RS02380, WP_000439894.1, WP_001020760.1, IG1_RS05365, IG1_RS08990, IG1_RS04325, WP_001024212.1, IG1_RS24455, 1053200.3.4875_5.peg